644 (emmaatlls/git_repository_emma): Pyruvate metabolism
Organism: an organism or community that the file does not name
12 reactions and 9 genes.
The model file names no subsystems; reactions are grouped by the subsystem or pathway that their identifiers have in BiGG, VMH, KEGG or MetaCyc, so a group may be only a fragment of its pathway.

- Acetate + ATP <=> Acetyl-adenylate + Diphosphate in the cytosol. AADb, encoded by JMCDPC_03705.
- Acetyl-adenylate + CoA <=> Acetyl-CoA + AMP in the cytosol. AADa, encoded by JMCDPC_03705.
- Acetyl-CoA + Phosphate <=> Acetyl phosphate + CoA in the cytosol. Phosphotransacetylase (EC 2.3.1.8), encoded by JMCDPC_00307.
- Acetate + ATP <=> Acetyl phosphate + ADP in the cytosol. Acetate kinase (EC 2.7.2.1, 2.7.2.15), encoded by JMCDPC_02641.
- Hydroxy ethyl Thiamin diphosphate + Lipoamide <=> S-Acetyldihydrolipoamide + Thiamine diphosphate in the cytosol. 2-alpha-Hydroxyethylthiamine diphosphate lipoamide, encoded by JMCDPC_02815.
- Acetate + ATP + CoA => Acetyl-CoA + AMP + Diphosphate in the cytosol. Acetyl-CoA synthetase (EC 6.2.1.1), encoded by JMCDPC_00524 or JMCDPC_03705.
- L-Lactaldehyde + NAD+ <=> H+ + Methylglyoxal + NADH in the cytosol. Alcohol dehydrogenase (L-lactaldehyde) (EC 1.1.1.21, 1.1.1.6, 1.1.1.78), no gene assigned.
- Reduced glutathione + D-Lactaldehyde + NAD+ <=> H+ + (R)-S-Lactoylglutathione + NADH in the cytosol. D-Lactaldehyde NAD+ oxidoreductase (glutathione-formylating), encoded by JMCDPC_02051.
- D-Lactate + NAD+ <=> H+ + NADH + Pyruvate in the cytosol. D-lactate dehydrogenase (EC 1.1.1.28), encoded by JMCDPC_00498.
- H+ + Oxaloacetate => CO2 + Pyruvate in the cytosol. Oxaloacetate decarboxylase (EC 1.1.1.38, 1.1.1.40, 4.1.1.3), encoded by JMCDPC_01297.
- Acetaldehyde + H+ + NADH <=> Ethanol + NAD+ in the cytosol. Alcohol dehydrogenase  reverse rxn  acetaldehyde   ethanol (EC 1.1.1.1, 1.1.1.71), encoded by JMCDPC_02051 or JMCDPC_03241.
- Ethanol + NAD+ <=> Acetaldehyde + H+ + NADH in the cytosol. Alcohol dehydrogenase (ethanol) (EC 1.1.1.1, 1.1.1.71), encoded by JMCDPC_02051 or JMCDPC_03241.

Genes: JMCDPC_03705, JMCDPC_02641, JMCDPC_02815, JMCDPC_00524, JMCDPC_02051, JMCDPC_03241, JMCDPC_00498, JMCDPC_01297, JMCDPC_00307